Galactose metabolism in Latilactobacillus curvatus
Subsystem of Latilactobacillus_curvatus_ELA204033_testmultiplegenomes (TheMEMOLab/SalmonMicrobialGenomeAtlas_SMGA), a genome-scale metabolic model of Latilactobacillus curvatus. It holds 5 reactions and 7 genes.

reaction | equation | compartment | EC | gene rule | PMID
Galactokinase | ATP + D-Galactose => ADP + D-galactopyranose 1-phosphate + H+ | cytosol | - | Latilactobacillus_curvatus_ELA204033__testmultiplegenomes.RAST.CDS.1882 | -
Galactose-1-Phosphate Uridylyltransferase | D-galactopyranose 1-phosphate + H+ + UTP <=> Diphosphate + UDP-D-galactose(2-) | cytosol | 2.7.7.10, 2.7.7.64 | Latilactobacillus_curvatus_ELA204033__testmultiplegenomes.RAST.CDS.1880 | -
UDPglucose 4-Epimerase | UDPglucose <=> UDP-D-galactose(2-) | cytosol | 5.1.3.2 | Latilactobacillus_curvatus_ELA204033__testmultiplegenomes.RAST.CDS.1881 or Latilactobacillus_curvatus_ELA204033__testmultiplegenomes.RAST.CDS.1235 or Latilactobacillus_curvatus_ELA204033__testmultiplegenomes.RAST.CDS.27 or Latilactobacillus_curvatus_ELA204033__testmultiplegenomes.RAST.CDS.1569 | -
UDPglucose-Hexose-1-Phosphate Uridylyltransferase | D-galactopyranose 1-phosphate + UDPglucose <=> D-Glucose 1-phosphate + UDP-D-galactose(2-) | cytosol | 2.7.7.12 | Latilactobacillus_curvatus_ELA204033__testmultiplegenomes.RAST.CDS.1880 | -
UTP-Glucose-1-Phosphate Uridylyltransferase | D-Glucose 1-phosphate + H+ + UTP <=> Diphosphate + UDPglucose | cytosol | - | Latilactobacillus_curvatus_ELA204033__testmultiplegenomes.RAST.CDS.47 | -